Transport Outer Membrane in Salmonella enterica
Subsystem of all_models_refined (auz107/DS_Lab), a genome-scale metabolic model of Salmonella enterica. It holds 41 reactions and 18 genes.

1. 1 4 alpha D glucan transport via diffusion extracellular to periplasm irreversible (14GLUCANtexi), EC 2.4.1.161
   1-4-alpha-D-glucan [extracellular space] → 1-4-alpha-D-glucan [periplasm]
   Genes: STM4231

2. N acetylneuraminate transport via diffusion extracellular to periplasm (ACNAMtex)
   N-Acetylneuraminate [extracellular space] ⇌ N-Acetylneuraminate [periplasm]
   Genes: STM0999 or STM2267

3. adenosine transport via diffusion extracellular to periplasm (ADNtex)
   Adenosine [extracellular space] ⇌ Adenosine [periplasm]
   Genes: STM0413

4. Adenosylcobalimin transport via ton system extermal (ADOCBLtonex)
   H [periplasm] + Adenosylcobalamin [extracellular space] → H [cytosol] + Adenosylcobalamin [periplasm]
   Genes: STM4130 and (STM1737 and STM3158 and STM3159)

5. aerobactin secretion to extracellular (ARBTNtex)
   H [periplasm] + aerobactin-minus-Fe3 [periplasm] → H [cytosol] + aerobactin-minus-Fe3 [extracellular space]

6. aerobactin transport via ton system extracellular (ARBTNtonex)
   H [periplasm] + Aerobactin [extracellular space] → H [cytosol] + Aerobactin [periplasm]

7. Cobinamide transport via ton system extermal (CBItonex)
   H [periplasm] + Cobinamide [extracellular space] → H [cytosol] + Cobinamide [periplasm]
   Genes: STM4130 and (STM1737 and STM3158 and STM3159)

8. Cob 1 alamin transport via ton system extermal (CBL1tonex)
   H [periplasm] + Cob-I-alamin [extracellular space] → H [cytosol] + Cob-I-alamin [periplasm]
   Genes: STM4130 and (STM1737 and STM3158 and STM3159)

9. Coprogen transport via ton system extracellular (CPGNtonex)
   H [periplasm] + coprogen [extracellular space] → H [cytosol] + coprogen [periplasm]
   Genes: STM1204 and (STM1737 and STM3158 and STM3159)

10. deoxyadenosine transport via diffusion extracellular to periplasm (DADNtex)
   Deoxyadenosine [extracellular space] ⇌ Deoxyadenosine [periplasm]
   Genes: STM0413

11. deoxycytidine transport via diffusion extracellular to periplasm (DCYTtex)
   Deoxycytidine [extracellular space] ⇌ Deoxycytidine [periplasm]
   Genes: STM0413

12. Fatty acid dodecanoate transport via facilitated irreversible diffusion extracellular to periplasm (DDCAtexi)
   Dodecanoate-n-C120 [extracellular space] → Dodecanoate-n-C120 [periplasm]
   Genes: STM2391

13. deoxyuridine transport via diffusion extracellular to periplasm (DURItex)
   Deoxyuridine [extracellular space] ⇌ Deoxyuridine [periplasm]
   Genes: STM0413

14. ferric 2 3 dihydroxybenzoylserine transport via ton system extracellular (FE3DHBZStonex)
   H [periplasm] + 2-3-dihydroxybenzoylserine-Fe-III [extracellular space] → H [cytosol] + 2-3-dihydroxybenzoylserine-Fe-III [periplasm]
   Genes: STM2199 and (STM1737 and STM3158 and STM3159)

15. Fe III hydroxamine transport via ton system extracellular (FE3HOXtonex)
   H [periplasm] + Fe-III-hydroxamate [extracellular space] → H [cytosol] + Fe-III-hydroxamate [periplasm]
   Genes: STM0191 and (STM1737 and STM3158 and STM3159)

16. ferrichrome transport via ton system extracellular (FECRMtonex)
   H [periplasm] + Ferrichrome [extracellular space] → H [cytosol] + Ferrichrome [periplasm]
   Genes: STM0191 and (STM1737 and STM3158 and STM3159)

17. Fe enterobactin transport via ton system extracellular (FEENTERtonex)
   H [periplasm] + Fe-enterobactin [extracellular space] → H [cytosol] + Fe-enterobactin [periplasm]
   Genes: STM0585 and (STM1737 and STM3158 and STM3159)

18. ferroxamine transport via ton system extracellular (FEOXAMtonex)
   H [periplasm] + Generic ferrioxamine-Fe-III [extracellular space] → H [cytosol] + Generic ferrioxamine-Fe-III [periplasm]
   Genes: STM0191 and (STM1737 and STM3158 and STM3159)

19. D glucoseMaltotriose transport via diffusion extracellular to periplasm irreversible (GLCtexi)
   D-Glucose [extracellular space] → D-Glucose [periplasm]
   Genes: STM4231

20. Guanine transport via diffusion extracellular to periplasm (GUAtex)
   Guanine [extracellular space] ⇌ Guanine [periplasm]
   Genes: STM0413

21. H2O transport via diffusion extracellular to periplasm (H2Otex)
   H2O [extracellular space] ⇌ H2O [periplasm]
   Genes: STM1473 or STM0999 or STM2267 or STM0320 or spontaneous or STM4016

22. Hexadecanoate transport via facilitated irreversible diffusion extracellular to periplasm (HDCAtexi)
   Hexadecanoate-n-C160 [extracellular space] → Hexadecanoate-n-C160 [periplasm]
   Genes: STM2391

23. Hexadecenoate transport via facilitated irreversible diffusion extracellular to periplasm (HDCEAtexi)
   Hexadecenoate-n-C161 [extracellular space] → Hexadecenoate-n-C161 [periplasm]
   Genes: STM2391

24. inosine transport via diffusion extracellular to periplasm (INStex)
   Inosine [extracellular space] ⇌ Inosine [periplasm]
   Genes: STM0413

25. KDO 2 lipid IV A transport via vector periplasm to extracellular (K2L4Atex)
   KDO-2-lipid-IV-A [periplasm] → KDO-2-lipid-IV-A [extracellular space]

26. maltohexaose transport via diffusion extracellular to periplasm irreversible (MALTHXtexi)
   Maltohexaose [extracellular space] → Maltohexaose [periplasm]
   Genes: STM4231

27. maltopentaoseMaltotriose transport via diffusion extracellular to periplasm irreversible (MALTPTtexi)
   Maltopentaose [extracellular space] → Maltopentaose [periplasm]
   Genes: STM4231

28. Maltotriose transport via diffusion extracellular to periplasm irreversible (MALTTRtexi)
   Maltotriose [extracellular space] → Maltotriose [periplasm]
   Genes: STM4231

29. maltotetraoseMaltotriose transport via diffusion extracellular to periplasm irreversible (MALTTTRtexi)
   Maltotetraose [extracellular space] → Maltotetraose [periplasm]
   Genes: STM4231

30. maltoseMaltotriose transport via diffusion extracellular to periplasm irreversible (MALTtexi)
   Maltose [extracellular space] → Maltose [periplasm]
   Genes: STM4231

31. myo inositol phosphate transport via diffusion extracellular to periplasm (MINOHPtexi)
   myo-Inositol-hexakisphosphate [extracellular space] → myo-Inositol-hexakisphosphate [periplasm]

32. Octadecanoate transport via facilitated irreversible diffusion extracellular to periplasm (OCDCAtexi)
   octadecanoate-n-C180 [extracellular space] → octadecanoate-n-C180 [periplasm]
   Genes: STM2391

33. Octadecenoate n C181 transport via facilitated irreversible diffusion extracellular to periplasm (OCDCEAtexi)
   octadecenoate-n-C181 [extracellular space] → octadecenoate-n-C181 [periplasm]
   Genes: STM2391

34. protoheme transport irreversible out via diffusion periplasm to extracellular (PHEMEtiex)
   Protoheme [periplasm] → Protoheme [extracellular space]

35. Tetradecanoate transport via facilitated irreversible diffusion extracellular to periplasm (TTDCAtexi)
   tetradecanoate-n-C140 [extracellular space] → tetradecanoate-n-C140 [periplasm]
   Genes: STM2391

36. Tetradecenoate transport via facilitated irreversible diffusion extracellular to periplasm (TTDCEAtexi)
   tetradecenoate-n-C141 [extracellular space] → tetradecenoate-n-C141 [periplasm]
   Genes: STM2391

37. uridine transport via diffusion extracellular to periplasm (URItex)
   Uridine [extracellular space] ⇌ Uridine [periplasm]
   Genes: STM0413

38. Ferrioxamine G fe transport via ton system extermal (FEROXGFEtonex)
   H [periplasm] + Ferrioxamine-G-fe [extracellular space] → H [cytosol] + Ferrioxamine-G-fe [periplasm]
   Genes: STM0364 and (STM1737 and STM3158 and STM3159)

39. Ferrioxamine B fe transport via diffusion extracellular to periplasm (FEROXBFEtex)
   Ferrioxamine-B-fe [extracellular space] ⇌ Ferrioxamine-B-fe [periplasm]
   Genes: STM0364

40. Ferrioxamine E fe transport via diffusion extracellular to periplasm (FEROXEFEtex)
   Ferrioxamine-E-fe [extracellular space] ⇌ Ferrioxamine-E-fe [periplasm]
   Genes: STM0364

41. Salmochelin S4 Fe III transport via ton system extracellular (SALCHS4FEtonex)
   H [periplasm] + Salmochelin-S4-Fe-III [extracellular space] → H [cytosol] + Salmochelin-S4-Fe-III [periplasm]
   Genes: (STM0585 or STM2199 or STM2777) and (STM1737 and STM3158 and STM3159)